Cardiolipin Biosynthesis CL(8:0/12:0/i-12:0/i-15:0) (SMP0305224)

Organism: Mus musculus
Category: Metabolite Pathway / Metabolic

Description:
Cardiolipin (CL) is an important component of the inner mitochondrial membrane where it constitutes about 20% of the total lipid composition. It is essential for the optimal function of numerous enzymes that are involved in mitochondrial energy metabolism (Wikipedia). Cardiolipin biosynthesis occurs mainly in the mitochondria, but there also exists an alternative synthesis route for CDP-diacylglycerol that takes place in the endoplasmic reticulum. This second route may supplement this pathway. All membrane-localized enzymes are coloured dark green in the image. First, dihydroxyacetone phosphate (or glycerone phosphate) from glycolysis is used by the cytosolic enzyme glycerol-3-phosphate dehydrogenase [NAD(+)] to synthesize sn-glycerol 3-phosphate. Second, the mitochondrial outer membrane enzyme glycerol-3-phosphate acyltransferase esterifies an acyl-group to the sn-1 position of sn-glycerol 3-phosphate to form 1-acyl-sn-glycerol 3-phosphate (lysophosphatidic acid or LPA). Third, the enzyme 1-acyl-sn-glycerol-3-phosphate acyltransferase converts LPA into phosphatidic acid (PA or 1,2-diacyl-sn-glycerol 3-phosphate) by esterifying an acyl-group to the sn-2 position of the glycerol backbone. PA is then transferred to the inner mitochondrial membrane to continue cardiolipin synthesis. Fourth, magnesium-dependent phosphatidate cytidylyltransferase catalyzes the conversion of PA into CDP-diacylglycerol. Fifth, CDP-diacylglycerol--glycerol-3-phosphate 3-phosphatidyltransferase synthesizes phosphatidylglycerophosphate (PGP). Sixth, phosphatidylglycerophosphatase and protein-tyrosine phosphatase dephosphorylates PGP to form phosphatidylglycerol (PG). Last, cardiolipin synthase catalyzes the synthesis of cardiolipin by transferring a phosphatidyl group from a second CDP-diacylglycerol to PG. It requires a divalent metal cation cofactor.

References:
PMID 3027100, PMID 3755721, PMID 3015943, PMID 1721057, PMID 16682971, PMID 16141072